Model Exported from COBRA Toolbox (hongzhonglu/yeast_GEM_multi_omics_analysis): Transport [c, erm]
Organism: Saccharomyces cerevisiae S288C
72 reactions and 3 genes.

1. laurate transport, cytoplasm-ER membrane (r_3508)
   laurate (s_1065) <-> laurate (s_2832)  (cytoplasm)

2. myristate transport, cytoplasm-ER membrane (r_3509)
   myristate (s_1161) <-> myristate (s_2835)  (cytoplasm)

3. palmitate transport, cytoplasm-ER membrane (r_3510)
   palmitate (s_1286) <-> palmitate (s_2836)  (cytoplasm)

4. palmitoleate transport, cytoplasm-ER membrane (r_3511)
   palmitoleate (s_1293) <-> palmitoleate (s_2837)  (cytoplasm)

5. stearate transport, cytoplasm-ER membrane (r_3512)
   stearate (s_1449) <-> stearate (s_2838)  (cytoplasm)

6. oleate transport, cytoplasm-ER membrane (r_3513)
   oleate (s_1260) <-> oleate (s_2839)  (cytoplasm)

7. malonyl-CoA transport, cytoplasm-ER membrane (r_3514)
   malonyl-CoA (s_1101) <-> malonyl-CoA (s_2782)  (cytoplasm)

8. lauroyl-CoA transport, cytoplasm-ER membrane (r_3515)
   lauroyl-CoA (s_1073) <-> lauroyl-CoA (s_2781)  (cytoplasm)

9. myristoyl-CoA transport, cytoplasm-ER membrane (r_3516)
   myristoyl-CoA (s_1176) <-> myristoyl-CoA (s_2787)  (cytoplasm)

10. palmitoyl-CoA transport, cytoplasm-ER membrane (r_3517)
   palmitoyl-CoA (s_1302) <-> palmitoyl-CoA (s_2789)  (cytoplasm)

11. palmitoleoyl-CoA transport, cytoplasm-ER membrane (r_3518)
   palmitoleoyl-CoA(4-) (s_2877) <-> palmitoleoyl-CoA(4-) (s_2819)  (cytoplasm)

12. stearoyl-CoA transport, cytoplasm-ER membrane (r_3519)
   stearoyl-CoA (s_1454) <-> stearoyl-CoA (s_2791)  (cytoplasm)

13. oleoyl-CoA transport, cytoplasm-ER membrane (r_3520)
   oleoyl-CoA (s_1262) <-> oleoyl-CoA (s_2821)  (cytoplasm)

14. icosanoyl-CoA transport, cytoplasm-ER membrane (r_3521)
   icosanoyl-CoA (s_2878) <-> icosanoyl-CoA (s_2793)  (cytoplasm)

15. docosanoyl-CoA transport, cytoplasm-ER membrane (r_3522)
   docosanoyl-CoA (s_2880) <-> docosanoyl-CoA (s_2795)  (cytoplasm)

16. tetracosanoyl-CoA transport, cytoplasm-ER membrane (r_3523)
   tetracosanoyl-CoA (s_1479) <-> tetracosanoyl-CoA (s_2797)  (cytoplasm)

17. hexacosanoyl-CoA transport, cytoplasm-ER membrane (r_3524)
   hexacosanoyl-CoA (s_0816) <-> hexacosanoyl-CoA (s_2816)  (cytoplasm)

18. H+ transport, cytoplasm-ER membrane (r_3525)
   H+ (s_0794) <-> H+ (s_2783)  (cytoplasm)

19. H2O transport, cytoplasm-ER membrane (r_3526)
   H2O (s_0803) <-> H2O (s_2808)  (cytoplasm)
   Genes: AQY2 or AQY1

20. CO2 transport, cytoplasm-ER membrane (r_3527)
   CO2 (s_0456) <-> CO2 (s_2784)  (cytoplasm)

21. coenzyme A transport, cytoplasm-ER membrane (r_3528)
   CoA (s_0529) <-> CoA (s_2785)  (cytoplasm)

22. NADPH transport, cytoplasm-ER membrane (r_3529)
   NADPH (s_1212) <-> NADPH (s_2799)  (cytoplasm)

23. NADP(+) transport, cytoplasm-ER membrane (r_3530)
   NADP(+) (s_1207) <-> NADP(+) (s_2800)  (cytoplasm)

24. O2 transport, cytoplasm-ER membrane (r_3531)
   oxygen (s_1275) <-> oxygen (s_2817)  (cytoplasm)

25. NADH transport, cytoplasm-ER membrane (r_3532)
   NADH (s_1203) <-> NADH (s_2818)  (cytoplasm)

26. NAD transport, cytoplasm-ER membrane (r_3533)
   NAD (s_1198) <-> NAD (s_2820)  (cytoplasm)

27. glycerol 3-phosphate transport, cytoplasm-ER membrane (r_3534)
   glycerol 3-phosphate (s_0767) <-> glycerol 3-phosphate (s_2934)  (cytoplasm)

28. dihydroxyacetone phosphate transport, cytoplasm-ER membrane (r_3535)
   dihydroxyacetone phosphate (s_0629) <-> dihydroxyacetone phosphate (s_2939)  (cytoplasm)

29. diphosphate transport, cytoplasm-ER membrane (r_3536)
   diphosphate (s_0633) <-> diphosphate (s_2834)  (cytoplasm)

30. phosphate transport, cytoplasm-ER membrane (r_3537)
   phosphate (s_1322) <-> phosphate (s_2966)  (cytoplasm)

31. CTP transport, cytoplasm-ER membrane (r_3538)
   CTP (s_0539) <-> CTP (s_3083)  (cytoplasm)

32. CDP transport, cytoplasm-ER membrane (r_3539)
   CDP (s_0467) <-> CDP (s_3215)  (cytoplasm)

33. CMP transport, cytoplasm-ER membrane (r_3540)
   CMP (s_0526) <-> CMP (s_3108)  (cytoplasm)

34. CDP-ethanolamine transport, cytoplasm-ER membrane (r_3541)
   CDP-ethanolamine (s_0474) <-> CDP-ethanolamine (s_3216)  (cytoplasm)

35. CDP-choline transport, cytoplasm-ER membrane (r_3542)
   CDP-choline (s_0469) <-> CDP-choline (s_3217)  (cytoplasm)

36. ATP transport, cytoplasm-ER membrane (r_3543)
   ATP (s_0434) <-> ATP (s_2831)  (cytoplasm)

37. AMP transport, cytoplasm-ER membrane (r_3544)
   AMP (s_0423) <-> AMP (s_2833)  (cytoplasm)

38. L-serine transport, cytoplasm-ER membrane (r_3545)
   L-serine (s_1039) <-> L-serine (s_3107)  (cytoplasm)
   Genes: GAP1

39. myo-inositol transport, cytoplasm-ER membrane (r_3546)
   myo-inositol (s_1153) <-> myo-inositol (s_3117)  (cytoplasm)

40. S-adenosyl-L-methionine transport, cytoplasm-ER membrane (r_3547)
   S-adenosyl-L-methionine (s_1416) <-> S-adenosyl-L-methionine (s_3182)  (cytoplasm)

41. S-adenosyl-L-homocysteine transport, cytoplasm-ER membrane (r_3548)
   S-adenosyl-L-homocysteine (s_1413) <-> S-adenosyl-L-homocysteine (s_3183)  (cytoplasm)

42. episterol transport, cytoplasm-ER membrane (r_3549)
   episterol (s_0657) <-> episterol (s_3432)  (cytoplasm)

43. fecosterol transport, cytoplasm-ER membrane (r_3550)
   fecosterol (s_0700) <-> fecosterol (s_3435)  (cytoplasm)

44. lanosterol transport, cytoplasm-ER membrane (r_3551)
   lanosterol (s_1059) <-> lanosterol (s_3438)  (cytoplasm)

45. ergosterol transport, cytoplasm-ER membrane (r_3552)
   ergosterol (s_0666) <-> ergosterol (s_3441)  (cytoplasm)

46. zymosterol transport, cytoplasm-ER membrane (r_3553)
   zymosterol (s_1569) <-> zymosterol (s_3444)  (cytoplasm)

47. diglyceride (1-16:0, 2-16:1) transport, cytoplasm-ER membrane (r_3554)
   diglyceride (1-16:0, 2-16:1) (s_3497) <-> diglyceride (1-16:0, 2-16:1) (s_2967)  (cytoplasm)

48. diglyceride (1-16:1, 2-16:1) transport, cytoplasm-ER membrane (r_3555)
   diglyceride (1-16:1, 2-16:1) (s_3500) <-> diglyceride (1-16:1, 2-16:1) (s_2969)  (cytoplasm)

49. diglyceride (1-18:0, 2-16:1) transport, cytoplasm-ER membrane (r_3556)
   diglyceride (1-18:0, 2-16:1) (s_3502) <-> diglyceride (1-18:0, 2-16:1) (s_2971)  (cytoplasm)

50. diglyceride (1-18:1, 2-16:1) transport, cytoplasm-ER membrane (r_3557)
   diglyceride (1-18:1, 2-16:1) (s_3504) <-> diglyceride (1-18:1, 2-16:1) (s_2973)  (cytoplasm)

51. diglyceride (1-16:0, 2-18:1) transport, cytoplasm-ER membrane (r_3558)
   diglyceride (1-16:0, 2-18:1) (s_3506) <-> diglyceride (1-16:0, 2-18:1) (s_2968)  (cytoplasm)

52. diglyceride (1-16:1, 2-18:1) transport, cytoplasm-ER membrane (r_3559)
   diglyceride (1-16:1, 2-18:1) (s_3508) <-> diglyceride (1-16:1, 2-18:1) (s_2970)  (cytoplasm)

53. diglyceride (1-18:0, 2-18:1) transport, cytoplasm-ER membrane (r_3560)
   diglyceride (1-18:0, 2-18:1) (s_3510) <-> diglyceride (1-18:0, 2-18:1) (s_2972)  (cytoplasm)

54. diglyceride (1-18:1, 2-18:1) transport, cytoplasm-ER membrane (r_3561)
   diglyceride (1-18:1, 2-18:1) (s_3512) <-> diglyceride (1-18:1, 2-18:1) (s_2974)  (cytoplasm)

55. 1-phosphatidyl-1D-myo-inositol (1-16:0, 2-16:1) transport, cytoplasm-ER membrane (r_3562)
   1-phosphatidyl-1D-myo-inositol (1-16:0, 2-16:1) (s_3545) <-> 1-phosphatidyl-1D-myo-inositol (1-16:0, 2-16:1) (s_3118)  (cytoplasm)

56. 1-phosphatidyl-1D-myo-inositol (1-16:1, 2-16:1) transport, cytoplasm-ER membrane (r_3563)
   1-phosphatidyl-1D-myo-inositol (1-16:1, 2-16:1) (s_3547) <-> 1-phosphatidyl-1D-myo-inositol (1-16:1, 2-16:1) (s_3119)  (cytoplasm)

57. 1-phosphatidyl-1D-myo-inositol (1-18:0, 2-16:1) transport, cytoplasm-ER membrane (r_3564)
   1-phosphatidyl-1D-myo-inositol (1-18:0, 2-16:1) (s_3549) <-> 1-phosphatidyl-1D-myo-inositol (1-18:0, 2-16:1) (s_3120)  (cytoplasm)

58. 1-phosphatidyl-1D-myo-inositol (1-18:1, 2-16:1) transport, cytoplasm-ER membrane (r_3565)
   1-phosphatidyl-1D-myo-inositol (1-18:1, 2-16:1) (s_3551) <-> 1-phosphatidyl-1D-myo-inositol (1-18:1, 2-16:1) (s_3121)  (cytoplasm)

59. 1-phosphatidyl-1D-myo-inositol (1-16:0, 2-18:1) transport, cytoplasm-ER membrane (r_3566)
   1-phosphatidyl-1D-myo-inositol (1-16:0, 2-18:1) (s_3553) <-> 1-phosphatidyl-1D-myo-inositol (1-16:0, 2-18:1) (s_3122)  (cytoplasm)

60. 1-phosphatidyl-1D-myo-inositol (1-16:1, 2-18:1) transport, cytoplasm-ER membrane (r_3567)
   1-phosphatidyl-1D-myo-inositol (1-16:1, 2-18:1) (s_3555) <-> 1-phosphatidyl-1D-myo-inositol (1-16:1, 2-18:1) (s_3123)  (cytoplasm)

61. 1-phosphatidyl-1D-myo-inositol (1-18:0, 2-18:1) transport, cytoplasm-ER membrane (r_3568)
   1-phosphatidyl-1D-myo-inositol (1-18:0, 2-18:1) (s_3557) <-> 1-phosphatidyl-1D-myo-inositol (1-18:0, 2-18:1) (s_3124)  (cytoplasm)

62. 1-phosphatidyl-1D-myo-inositol (1-18:1, 2-18:1) transport, cytoplasm-ER membrane (r_3569)
   1-phosphatidyl-1D-myo-inositol (1-18:1, 2-18:1) (s_3559) <-> 1-phosphatidyl-1D-myo-inositol (1-18:1, 2-18:1) (s_3125)  (cytoplasm)

63. sn-glycero-3-phosphocholine transport, ER membrane-cytoplasm (r_3570)
   sn-glycero-3-phosphocholine (s_3447) <-> sn-glycero-3-phosphocholine (s_1433)  (cytoplasm)

64. ergosterol ester transport, ER membrane-cytoplasm (r_3973)
   ergosterol ester backbone (s_3709) <-> ergosterol ester backbone (s_0672)  (cytoplasm)
   Note: pseudo-reaction part of the SLIMEr formalism (PR #112); units in mg/gDWh

65. phosphatidyl-L-serine transport, ER membrane-cytoplasm (r_3987)
   phosphatidyl-L-serine backbone (s_3710) <-> phosphatidyl-L-serine backbone (s_1337)  (cytoplasm)
   Note: pseudo-reaction part of the SLIMEr formalism (PR #112); units in mg/gDWh

66. phosphatidylcholine transport, ER membrane-cytoplasm (r_3996)
   phosphatidylcholine backbone (s_3711) <-> phosphatidylcholine backbone (s_1346)  (cytoplasm)
   Note: pseudo-reaction part of the SLIMEr formalism (PR #112); units in mg/gDWh

67. phosphatidylethanolamine transport, ER membrane-cytoplasm (r_4005)
   phosphatidylethanolamine backbone (s_3712) <-> phosphatidylethanolamine backbone (s_1351)  (cytoplasm)
   Note: pseudo-reaction part of the SLIMEr formalism (PR #112); units in mg/gDWh

68. triglyceride transport, ER membrane-cytoplasm (r_4038)
   triglyceride backbone (s_3713) <-> triglyceride backbone (s_1524)  (cytoplasm)
   Note: pseudo-reaction part of the SLIMEr formalism (PR #112); units in mg/gDWh

69. phosphatidate transport (r_4057)
   phosphatidate backbone (s_3730) -> phosphatidate backbone (s_3731)  (cytoplasm)
   Note: pseudo-reaction part of the SLIMEr formalism (PR #112); units in mg/gDWh

70. diglyceride transport (r_4058)
   diglyceride backbone (s_3732) -> diglyceride backbone (s_3733)  (cytoplasm)
   Note: pseudo-reaction part of the SLIMEr formalism (PR #112); units in mg/gDWh

71. sn-2-acyl-1-lysophosphatidylinositol transport (r_4059)
   sn-2-acyl-1-lysophosphatidylinositol backbone (s_3734) -> sn-2-acyl-1-lysophosphatidylinositol backbone (s_3735)  (cytoplasm)
   Note: pseudo-reaction part of the SLIMEr formalism (PR #112); units in mg/gDWh

72. ATP transport (r_4624)
   ATP (s_0434) + ADP (s_3987) <-> ADP (s_0394) + ATP (s_2831)  (cytoplasm)

Genes: AQY2, AQY1, GAP1